R_intestinalis_L182 (cumbof/muODE): L-arginine biosynthesis II (acetyl cycle)
Organism: an organism or community that the file does not name
10 reactions and 9 genes.

- H2O + 2 ATP + L-Glutamine + H2CO3 → Phosphate + 2 H+ + 2 ADP + L-Glutamate + Carbamoylphosphate in the cytosol. hydrogen-carbonate:L-glutamine amido-ligase (ADP-forming, carbamate-phosphorylating) (EC 6.3.5.5), encoded by LR027880_1_609 and LR027880_1_610. KEGG R00575; MetaNetX MNXR96485.
- L-Glutamate + Acetyl-CoA → H+ + CoA + N-Acetyl-L-glutamate in the cytosol. Acetyl-CoA:L-glutamate N-acetyltransferase (EC 2.3.1.1), encoded by LR027880_1_1749 or LR027880_1_2774. KEGG R00259; MetaNetX MNXR95259.
- ATP + N-Acetyl-L-glutamate ⇌ ADP + n-acetylglutamyl-phosphate in the cytosol. ATP:N-acetyl-L-glutamate 5-phosphotransferase (EC 2.7.2.8), encoded by LR027880_1_2773. KEGG R02649; MetaNetX MNXR95256.
- Phosphate + NADP + 2-Acetamido-5-oxopentanoate ⇌ H+ + NADPH + n-acetylglutamyl-phosphate in the cytosol. N-acetyl-L-glutamate-5-semialdehyde:NADP+ 5-oxidoreductase (phosphrylating) (EC 1.2.1.38), encoded by LR027880_1_2776. KEGG R03443; MetaNetX MNXR95530.
- L-Glutamate + N-Acetylornithine → N-Acetyl-L-glutamate + Ornithine in the cytosol. N2-Acetyl-L-ornithine:L-glutamate N-acetyltransferase (EC 2.3.1.35), encoded by LR027880_1_2774. KEGG R02282; MetaNetX MNXR102221.
- Carbamoylphosphate + Ornithine → Phosphate + H+ + Citrulline in the cytosol. Carbamoyl-phosphate:L-ornithine carbamoyltransferase (EC 2.1.3.3), encoded by LR027880_1_3782. KEGG R01398; MetaNetX MNXR102137.
- ATP + L-Aspartate + Citrulline → PPi + 2 H+ + AMP + L-Argininosuccinate in the cytosol. L-Citrulline:L-aspartate ligase (AMP-forming) (EC 6.3.4.5), encoded by LR027880_1_2777. MetaNetX MNXR95949.
- L-Argininosuccinate ⇌ Fumarate + L-Arginine in the cytosol. 2-(Nomega-L-arginino)succinate arginine-lyase (fumarate-forming) (EC 4.3.2.1), encoded by LR027880_1_1749. MetaNetX MNXR95948.
- 2-Oxoglutarate + N-Acetylornithine ⇌ L-Glutamate + 2-Acetamido-5-oxopentanoate in the cytosol. N2-Acetyl-L-ornithine:2-oxoglutarate aminotransferase (EC 2.6.1.11), encoded by LR027880_1_2772. KEGG R02283; MetaNetX MNXR95388.
- NH3 + 2 ATP + H2CO3 → Phosphate + 2 H+ + 2 ADP + Carbamoylphosphate in the cytosol. rxn07456 (EC 6.3.5.5), encoded by LR027880_1_609 and LR027880_1_610. KEGG R07641; MetaNetX MNXR96486.